Path2Models BMID000000140205: Tyrosine metabolism
Organism: Shewanella sediminis (strain HAW-EB3)
16 reactions and 27 genes.
The model assigns no subsystems; reactions are grouped by the KEGG pathway of their KEGG reaction, so a group may be only a fragment of its pathway. Arrows are two-way because the pipeline did not curate directions.

1. Succinate-semialdehyde:NADP+ oxidoreductase, EC 1.2.1.16, 1.2.1.79
   2 H(+) + succinate(2-) + NADPH <=> 4-oxobutanoate + H2O + NADP(+)  (intracellular)
   Genes: Ssed_3929 or MetaCyc_GH7Q_4063_MONOMER

2. Succinate-semialdehyde:NAD+ oxidoreductase, EC 1.2.1.16, 1.2.1.24
   2 H(+) + NADH(2-) + succinate(2-) <=> 4-oxobutanoate + H2O + NAD(+)  (intracellular)
   Genes: Ssed_3929

3. 3,4-dihydroxyphenylethyleneglycol:NAD+ oxidoreductase, EC 1.1.1.1
   3,4-dihydroxyphenylethyleneglycol + NAD(+) <=> H(+) + NADH(2-) + 3,4-dihydroxymandelaldehyde  (intracellular)
   Genes: Ssed_1258 or Ssed_2349 or Ssed_2530 or Ssed_4227 or MetaCyc_GH7Q_274_MONOMER or MetaCyc_GH7Q_1643_MONOMER or MetaCyc_GH7Q_2438_MONOMER or MetaCyc_GH7Q_2676_MONOMER or MetaCyc_GH7Q_2831_MONOMER or MetaCyc_GH7Q_4158_MONOMER or MetaCyc_GH7Q_4366_MONOMER or MetaCyc_GH7Q_2628_MONOMER

4. 3,4-Dihydroxymandelaldehyde:NAD+ oxidoreductase, EC 1.2.1.3, 1.2.1.5
   H(+) + H(+) + NADH(2-) + 3,4-dihydroxymandelate <=> 3,4-dihydroxymandelaldehyde + H2O + NAD(+)  (intracellular)
   Genes: MetaCyc_GH7Q_2629_MONOMER

5. 4-Hydroxyphenylethanol:NAD+ oxidoreductase, EC 1.1.1.1, 1.1.1.90
   H(+) + NADH(2-) + (4-hydroxyphenyl)acetaldehyde <=> 2-(4-hydroxyphenyl)ethanol + NAD(+)  (intracellular)
   Genes: MetaCyc_GH7Q_274_MONOMER or MetaCyc_GH7Q_1643_MONOMER or MetaCyc_GH7Q_2438_MONOMER or MetaCyc_GH7Q_2676_MONOMER or MetaCyc_GH7Q_2831_MONOMER or MetaCyc_GH7Q_4158_MONOMER or MetaCyc_GH7Q_4366_MONOMER or MetaCyc_GH7Q_2628_MONOMER

6. 3,4-Dihydroxyphenylacetaldehyde:NAD+ oxidoreductase, EC 1.2.1.29, 1.2.1.3, 1.2.1.5
   2 H(+) + NADH(2-) + (3,4-dihydroxyphenyl)acetate <=> 3,4-dihydroxyphenylacetaldehyde + H2O + NAD(+)  (intracellular)
   Genes: MetaCyc_GH7Q_2629_MONOMER

7. 3-Methoxy-4-hydroxyphenylglycolaldehyde:NAD+ oxidoreductase, EC 1.2.1.3, 1.2.1.5
   2 H(+) + NADH(2-) + vanillylmandelate <=> 3-methoxy-4-hydroxyphenylglycolaldehyde + H2O + NAD(+)  (intracellular)
   Genes: MetaCyc_GH7Q_2629_MONOMER

8. 3-Maleylpyruvate cis-trans-isomerase, EC 5.2.1.2, 5.2.1.4
   3-maleylpyruvate <=> 3-fumarylpyruvate  (intracellular)
   Genes: Ssed_2926

9. L-tyrosine:2-oxoglutarate aminotransferase, EC 2.6.1.1, 2.6.1.5, 2.6.1.57, 2.6.1.9
   2-oxoglutarate + L-tyrosine zwitterion <=> 3-(4-hydroxyphenyl)pyruvate + L-glutamate  (intracellular)
   Genes: Ssed_2301 or Ssed_2543 or Ssed_2225 or MetaCyc_GH7Q_2307_MONOMER

10. 4-Hydroxyphenylpyruvate:oxygen oxidoreductase (hydroxylating,decarboxylating), EC 1.13.11.27
   CO(2) + homogentisate <=> 3-(4-hydroxyphenyl)pyruvate + dioxygen  (intracellular)
   Genes: Ssed_2687 or MetaCyc_GH7Q_2785_MONOMER

11. L-Tyrosine:oxygen oxidoreductase (deaminating), EC 1.4.3.2
   H(+) + H2O + dioxygen + L-tyrosine zwitterion <=> H(+) + NH4(+) + 3-(4-hydroxyphenyl)pyruvate + hydrogen peroxide  (intracellular)
   Genes: Ssed_2225 or Ssed_2301 or Ssed_2543

12. L-tyrosine:pyruvate aminotransferase, EC 2.6.1.58
   pyruvate + L-tyrosine zwitterion <=> 3-(4-hydroxyphenyl)pyruvate + L-alanine zwitterion  (intracellular)
   Genes: Ssed_2225 or Ssed_2301 or Ssed_2543

13. Homogentisate:oxygen 1,2-oxidoreductase (decyclizing), EC 1.13.11.5
   H(+) + 4-maleylacetoacetate <=> homogentisate + dioxygen  (intracellular)

14. 5-Carboxymethyl-2-hydroxymuconate delta2,delta4-2-oxo,delta3-isomerase, EC 5.3.3.10
   (3E)-5-oxopent-3-ene-1,2,5-tricarboxylate <=> 5-Carboxy-2-oxohept-3-enedioate  (intracellular)
   Genes: Ssed_1837

15. 4-Maleylacetoacetate cis-trans-isomerase, EC 5.2.1.2
   4-maleylacetoacetate <=> 4-fumarylacetoacetate(2-)  (intracellular)
   Genes: MetaCyc_GH7Q_3045_MONOMER

16. 4-fumarylacetoacetate fumarylhydrolase, EC 3.7.1.2
   H2O + 4-fumarylacetoacetate(2-) <=> H(+) + acetoacetate + fumarate(2-)  (intracellular)
   Genes: Ssed_2927 or MetaCyc_GH7Q_1928_MONOMER or MetaCyc_GH7Q_3046_MONOMER